A KEGG organism pathway
Organism: Solanum tuberosum (potato) (Eukaryotes > Plants > Eudicots > Nightshade family)
Projected from a reference pathway through KEGG orthologs, so not all of it need apply to this organism.

Reaction sequence 1:
Step 1: Sulfate => Adenylyl sulfate. ATP + Sulfate <=> Diphosphate + Adenylyl sulfate (R00529, EC 2.7.7.4). Catalysed by 3'-phosphoadenosine 5'-phosphosulfate synthase: Stmet3-1 (102593050), 102593381, met3-2 (102593763).
Step 2: Adenylyl sulfate => Sulfite. AMP + Sulfite + Glutathione disulfide <=> Adenylyl sulfate + 2 Glutathione (R05717, EC 1.8.4.9). Catalysed by adenylyl-sulfate reductase (glutathione): 102579112, 102587128, apsr1 (102600029).
Step 3: Sulfite => Hydrogen sulfide. Hydrogen sulfide + 6 Oxidized ferredoxin + 3 H2O <=> Sulfite + 6 Reduced ferredoxin + 6 H+ (R00859, EC 1.8.7.1). Catalysed by sulfite reductase (ferredoxin): 102601168.

Further reactions:
- Adenylyl sulfate => 3'-Phosphoadenylyl sulfate. ATP + Adenylyl sulfate <=> ADP + 3'-Phosphoadenylyl sulfate (R00509, EC 2.7.1.25). Catalysed by adenylylsulfate kinase: 102588333, 102594640, 102602393; 3'-phosphoadenosine 5'-phosphosulfate synthase: Stmet3-1, 102593381, met3-2.
- Hydrogen sulfide => L-Cysteine. O-Acetyl-L-serine + Hydrogen sulfide <=> L-Cysteine + Acetate (R00897, EC 2.5.1.47). Catalysed by cysteine synthase: CS-B (102577558), CS-A (102577740), 102585362, 102592225, 102592568, 102601819, 102602372, 102602714, 102603277; L-3-cyanoalanine synthase/ cysteine synthase: PCAS-2 (102601315), PCAS-1 (102604154).

This pathway is Sulfur cycle - Solanum tuberosum (potato).
KEGG pathway sot01320
Class: Pathway map

Modules complete in this genome:
- Cysteine biosynthesis, serine => cysteine (M00021)
- Assimilatory sulfate reduction, plants, sulfate => H2S (M00987)
